Rectum.out.p_ctg.gfa.seq.fa.len.circular.fa.143 (ParkinsonLab/ChickenGIT_modeling): FUCDEGRA-NP
Organism: an organism or community that the file does not name
4 reactions and 2 genes.

1. 1,2-Ethanediol:NAD+ oxidoreductase, EC 1.1.1.77
   NAD + 1,2-Ethanediol <=> H+ + NADH + Glycolaldehyde  (cytosol)
   Genes: Rectum_out_p_ctg_gfa_seq_fa_len_circular_1252380_1249810 or Rectum_out_p_ctg_gfa_seq_fa_len_circular_804650_803508

2. Propane-1,2-diol:NAD+ oxidoreductase, EC 1.1.1.77
   NAD + 1,2-Propanediol <=> H+ + NADH + L-Lactaldehyde  (cytosol)
   Genes: Rectum_out_p_ctg_gfa_seq_fa_len_circular_1252380_1249810 or Rectum_out_p_ctg_gfa_seq_fa_len_circular_804650_803508

3. (S)-Propane-1,2-diol:NAD+ oxidoreductase, EC 1.1.1.77
   NAD + (2S)-propane-1,2-diol <=> H+ + NADH + L-Lactaldehyde  (cytosol)
   Genes: Rectum_out_p_ctg_gfa_seq_fa_len_circular_1252380_1249810 or Rectum_out_p_ctg_gfa_seq_fa_len_circular_804650_803508

4. (R)-Propane-1,2-diol:NAD+ oxidoreductase, EC 1.1.1.77
   NAD + (R)-1,2-Propanediol <=> H+ + NADH + D-Lactaldehyde  (cytosol)
   Genes: Rectum_out_p_ctg_gfa_seq_fa_len_circular_1252380_1249810 or Rectum_out_p_ctg_gfa_seq_fa_len_circular_804650_803508

Genes: Rectum_out_p_ctg_gfa_seq_fa_len_circular_1252380_1249810, Rectum_out_p_ctg_gfa_seq_fa_len_circular_804650_803508